Histidine metabolism in an organism or community that the file does not name
Subsystem of SRR9222231.asm1 (Gibbons-Lab/2021_microbiome_course_data), a genome-scale metabolic model of an organism or community that the file does not name. It holds 11 reactions and 5 genes.
The model file names no subsystems; reactions are grouped by the subsystem or pathway that their identifiers have in BiGG, VMH, KEGG or MetaCyc, so a group may be only a fragment of its pathway.

- D-erythro-1-(Imidazol-4-yl)glycerol 3-phosphate → H2O + 3-(Imidazol-4-yl)-2-oxopropyl phosphate in the cytosol. Imidazoleglycerol-phosphate dehydratase (EC 4.2.1.19), no gene assigned.
- L-Glutamate + 3-(Imidazol-4-yl)-2-oxopropyl phosphate → 2-Oxoglutarate + L-Histidinol phosphate in the cytosol. Histidinol-phosphate transaminase (EC 2.6.1.9), encoded by k79_117_32 or k79_58_60.
- H2O + L-Histidinol phosphate → L-Histidinol + Phosphate in the cytosol. Histidinol-phosphatase (EC 3.1.3.15), encoded by k79_102_231.
- H2O + L-Histidinol + 2 NAD+ → 3 H+ + L-Histidine + 2 NADH in the cytosol. Histidinol dehydrogenase, cytosol (EC 1.1.1.23), no gene assigned.
- L-Histidine → Ammonium + Urocanate in the cytosol. Histidase r (EC 4.3.1.3), no gene assigned.
- H2O + Urocanate → 4-Imidazolone-5-propanoate in the cytosol. Urocanase (EC 4.2.1.49), no gene assigned.
- ATP + Alpha-D-Ribose 5-phosphate ⇌ AMP + H+ + 5-Phospho-alpha-D-ribose 1-diphosphate in the cytosol. Phosphoribosylpyrophosphate synthetase (EC 2.7.6.1), encoded by k79_93_17.
- ATP + 5-Phospho-alpha-D-ribose 1-diphosphate → Diphosphate + 1-(5-Phosphoribosyl)-ATP in the cytosol. ATP phosphoribosyltransferase (EC 2.4.2.17), no gene assigned.
- H2O + 1-(5-Phosphoribosyl)-ATP → H+ + Diphosphate + 1-(5-Phosphoribosyl)-AMP in the cytosol. Phosphoribosyl-ATP pyrophosphatase (EC 3.6.1.31), encoded by k79_110_17.
- H2O + 1-(5-Phosphoribosyl)-AMP → 1-(5-Phosphoribosyl)-5-[(5-phosphoribosylamino)methylideneamino]imidazole-4-carboxamide in the cytosol. Phosphoribosyl-AMP cyclohydrolase (EC 3.5.4.19), no gene assigned.
- 1-(5-Phosphoribosyl)-5-[(5-phosphoribosylamino)methylideneamino]imidazole-4-carboxamide ⇌ 5-[(5-phospho-1-deoxyribulos-1-ylamino)methylideneamino]-1-(5-phosphoribosyl)imidazole-4-carboxamide in the cytosol. 1-(5-phosphoribosyl)-5-[(5-phosphoribosylamino)methylideneamino)imidazole-4-carboxamide isomerase (EC 5.3.1.16), no gene assigned.